CoA synthesis in Streptococcus pneumoniae MNZ11b
Subsystem of AGORA2 Streptococcus pneumoniae MNZ11b, a genome-scale metabolic model of Streptococcus pneumoniae MNZ11b, version 2.01. It holds 9 reactions and 9 genes.

reaction | equation | compartment | EC | gene rule | PMID
acyl-carrier protein synthase | apoprotein + CoA => acyl carrier protein + H+ + adenosine 3,5-bismonophosphate(4-) | cytosol | 2.7.8.7 | SP3UMMC_RS0106980 | -
2 dehydropantoate 2 reductase | 2-Dehydropantoate + H+ + NADPH <=> NADP+ + (R)-Pantoate | cytosol | 1.1.1.169 | SP3UMMC_RS0105945 | -
Pantothenate Kinase | ATP + (R)-Pantothenate => D-4-Phosphopantothenate + ADP + H+ | cytosol | 2.7.1.33 | 1315307.3.1599_7.peg | -
Phosphopantothenate-Cysteine Ligase | D-4-Phosphopantothenate + ATP + L-cysteine => N-((R)-4-Phosphopantothenoyl)-L-cysteine + AMP + H+ + Diphosphate | cytosol | 6.3.2.-, 6.3.2.5 | SP3UMMC_RS0103505 | -
Phosphopantothenoylcysteine Decarboxylase | N-((R)-4-Phosphopantothenoyl)-L-cysteine + H+ => CO2 + Pantetheine 4-phosphate | cytosol | 4.1.1.36 | 1315307.3.683.peg | -
Phosphopantetheine Adenylyltransferase (Ec 2.7.7.3) | ATP + H+ + Pantetheine 4-phosphate => Dephospho-CoA + Diphosphate | cytosol | - | 1315307.3.225_15.peg or 1315307.3.226_15.peg | -
Dephospho Coenzyme A Kinase | ATP + Dephospho-CoA => ADP + CoA + H+ | cytosol | 2.7.1.24 | 1315307.3.12_12.peg | -
ATP:Pantothenate 4-Phosphotransferase | ATP + pantetheine <=> ADP + H+ + Pantetheine 4-phosphate | cytosol | 2.7.1.33 | 1315307.3.1599_7.peg | -
(R)-4-Phosphopantothenate:L-Cysteine Ligase Ec:6.3.2.5 | D-4-Phosphopantothenate + CTP + L-cysteine => N-((R)-4-Phosphopantothenoyl)-L-cysteine + CMP + H+ + Diphosphate | cytosol | 6.3.2.5 | 1315307.3.684.peg | -

Genes: SP3UMMC_RS0106980, 1315307.3.12_12.peg, SP3UMMC_RS0105945, 1315307.3.1599_7.peg, 1315307.3.683.peg, SP3UMMC_RS0103505, 1315307.3.225_15.peg, 1315307.3.226_15.peg, 1315307.3.684.peg